2702.93 (emmamglass/bacterialvaginosis_interactions): Glucosinolate biosynthesis
Organism: Gardnerella vaginalis
6 reactions and 1 gene.
The model file names no subsystems; reactions are grouped by the subsystem or pathway that their identifiers have in BiGG, VMH, KEGG or MetaCyc, so a group may be only a fragment of its pathway.
Identifiers like bpsp:AH67_01235 are KEGG genes, often of other species, which seem to stand in for this genome's matching genes.

1. 2-(2'-methylthio)ethylmalate hydroxymutase (rxn13975_c), EC 5.4.4.-
   2-(2'-Methylthio)ethylmalate ⇌ 3-(2'-Methylthio)ethylmalate  (cytosol)
   Genes: bpsp:AH67_01235

2. 2-(3'-methylthio)heptylmalate hydroxymutase (rxn14156_c), EC 5.4.4.-
   2-(7'-Methylthio)heptylmalate ⇌ 3-(7'-Methylthio)heptylmalate  (cytosol)
   Genes: bpsp:AH67_01235

3. 2-(3'-methylthio)butylmalate hydroxymutase (rxn14059_c), EC 5.4.4.-
   2-(4'-Methylthio)butylmalate ⇌ 3-(4'-Methylthio)butylmalate  (cytosol)
   Genes: bpsp:AH67_01235

4. 2-(3'-methylthio)pentylmalate hydroxymutase (rxn14278_c), EC 5.4.4.-
   2-(5'-Methylthio)pentylmalate ⇌ 3-(5'-Methylthio)pentylmalate  (cytosol)
   Genes: bpsp:AH67_01235

5. 2-(3'-methylthio)hexylmalate hydroxymutase (rxn13995_c), EC 5.4.4.-
   2-(6'-Methylthio)hexylmalate ⇌ 3-(6'-Methylthio)hexylmalate  (cytosol)
   Genes: bpsp:AH67_01235

6. 2-(3'-methylthio)propylmalate hydroxymutase (rxn14248_c), EC 5.4.4.-
   2-(3'-Methylthio)propylmalate ⇌ 3-(3'-Methylthio)propylmalate  (cytosol)
   Genes: bpsp:AH67_01235